One subsystem of AGORA2 Escherichia coli O127 H27 str C43 90, a genome-scale metabolic model of Escherichia coli O127 H27 str C43 90, version 2.01: 5 reactions and 3 genes.

reaction | equation | compartment | EC | gene rule | PMID
Propanoate:CoA ligase (AMP-forming) irreversible | ATP + H+ + Propionate => Propinol adenylate + Diphosphate | cytosol | - | C4390_RS03975 | -
Propinol Adenylate:Coa Ligase (AMP-Forming) Ec:6.2.1.17 Ec:6.2.1.1 | Propinol adenylate + CoA <=> AMP + H+ + Propanoyl-CoA | cytosol | 6.2.1.17 | C4390_RS03975 | -
ATP:(R)-Glycerate 3-Phosphotransferase Ec:2.7.1.31 | ATP + D-glycerate => 3-Phospho-D-glycerate + ADP + H+ | cytosol | 2.7.1.31 | C4390_RS20705 | -
Isocitrate:NADP+ Oxidoreductase (Decarboxylating) Ec:1.1.1.42 | Isocitrate + NADP+ <=> oxalatosuccinate(3-) + H+ + NADPH | cytosol | 1.1.1.42 | C4390_RS17450 | -
Oxalosuccinate:NADP+ Oxidoreductase (Decarboxylating) Ec:1.1.1.42 | oxalatosuccinate(3-) + H+ => 2-Oxoglutarate + CO2 | cytosol | 1.1.1.42 | C4390_RS17450 | -

Genes: C4390_RS17450, C4390_RS03975, C4390_RS20705

Subsystem: Unassigned